Biotin metabolism in Salmonella enterica subsp enterica serovar Newport str CVM 21538
Subsystem of AGORA2 Salmonella enterica subsp enterica serovar Newport str CVM 21538, a genome-scale metabolic model of Salmonella enterica subsp enterica serovar Newport str CVM 21538, version 2.01. It holds 22 reactions and 13 genes.

1. 8-amino-7-oxononanoate synthase, EC 2.3.1.47
   L-alanine + H+ + Pimeloyl-CoA <-> 8-Amino-7-oxononanoate + CO2 + CoA  (cytosol)

2. adenosylmethionine-8-amino-7-oxononanoate transaminase, EC 2.6.1.62
   8-Amino-7-oxononanoate + S-Adenosyl-L-methionine <-> S-Adenosyl-4-methylthio-2-oxobutanoate + 7,8-Diaminononanoate  (cytosol)
   Genes: 796731.3.1564.peg

3. dethiobiotin synthase, EC 6.3.3.3
   ATP + CO2 + 7,8-Diaminononanoate -> ADP + Dethiobiotin + 3 H+ + phosphate  (cytosol)
   Genes: 796731.3.1560.peg or 796731.3.3027.peg

4. Biotin synthase, EC 2.8.1.6
   S-Adenosyl-L-methionine + Dethiobiotin + Sulfur -> Biotin + 5-Deoxyadenosine + H+ + L-methionine  (cytosol)
   Genes: 796731.3.1563.peg

5. Biotin-amide amidohydrolase
   Biotin amide + H2O <-> Biotin + Ammonium  (cytosol)
   Genes: WP_000800208.1 or SEEN538_RS22780

6. Biotin:apo[methylmalonyl-CoA:pyruvate carboxyltransferase] ligase
   Apo-[methylmalonyl-CoA-carboxyltransferase] + ATP + Biotin <-> AMP + [Methylmalonyl-CoA:pyruvate carboxytransferase] + Diphosphate  (cytosol)
   Genes: WP_000741256.1

7. biotin-[acetyl-CoA-carboxylase] ligase, irreversible, EC 6.2.1.11, 6.3.4.9, 6.3.4.10, 6.3.4.11, 6.3.4.15
   Biotinyl-5-AMP + Diphosphate -> ATP + Biotin + H+  (cytosol)
   Genes: WP_000741256.1

8. Biotin sulfoxide reductase, EC 1.-.-.-
   d-biotin d-sulfoxide + H+ + NADH -> Biotin + H2O + NAD+  (cytosol)
   Genes: SEEN538_RS00795

9. Biotin sulfoxide reductase, EC 1.-.-.-
   d-biotin d-sulfoxide + H+ + NADPH -> Biotin + H2O + NADP+  (cytosol)
   Genes: SEEN538_RS00795

10. Biotinidase (Biotin), EC 3.5.1.12
   Biocytin + H2O -> Biotin + L-lysine  (cytosol)
   Genes: SEEN538_RS22780 or WP_000800208.1

11. Holocarboxylase Synthestase (Biotin Protein Ligase)
   Apocarboxylase (Lys residue) + Biotinyl-5-AMP -> AMP + Holocarboxylase (biotin covalent bound to Lys residue of apoC) + H+  (cytosol)
   Genes: WP_000741256.1

12. biotin-carboxyl-carrier-protein:carbon-dioxide ligase (ADP-forming)
   Holocarboxylase (biotin covalent bound to Lys residue of apoC) + ATP + Bicarbonate -> ADP + Carboxybiotin-carboxyl-carrier protein + H+ + phosphate  (cytosol)
   Genes: (SEEN538_RS22685 and SEEN538_RS02150 and unknown gene and SEEN538_RS02155) or WP_000815601.1

13. Malonyl-CoA methyltransferase BioC, EC 2.1.1.197
   S-Adenosyl-L-methionine + Malonyl-CoA -> S-Adenosyl-L-homocysteine + Malonyl-CoA methyl ester  (cytosol)

14. Malonyl-CoA condensation catalyzed by FabH
   H+ + Malonyl-[acyl-carrier protein] + Malonyl-CoA methyl ester -> 3-ketoglutaryl-ACP methyl ester + CO2 + CoA  (cytosol)

15. 3-ketoacyl-ACP-reductase (FabG)
   3-ketoglutaryl-ACP methyl ester + H+ + NADPH -> 3-hydroxyglutaryl-ACP methyl ester + NADP+  (cytosol)

16. 3-hydroxyacyl-ACP-dehydratase (FabZ)
   3-hydroxyglutaryl-ACP methyl ester -> Enoylglutaryl-ACP methyl ester + H2O  (cytosol)

17. Enoyl-ACP-reductase (FabI)
   Enoylglutaryl-ACP methyl ester + H+ + NADPH -> Glutaryl-ACP methyl ester + NADP+  (cytosol)

18. Glutaryl-ACP condensation catalyzed by FabB or FabF
   Glutaryl-ACP methyl ester + H+ + Malonyl-[acyl-carrier protein] -> 3-ketopimeloyl-ACP methyl ester + acyl carrier protein + CO2  (cytosol)

19. 3-ketoacyl-ACP-reductase (FabG)
   3-ketopimeloyl-ACP methyl ester + H+ + NADPH -> 3-hydroxypimeloyl-ACP methyl ester + NADP+  (cytosol)

20. 3-hydroxyacyl-ACP-dehydratase (FabZ)
   3-hydroxypimeloyl-ACP methyl ester -> Enoylpimeloyl-ACP methyl ester + H2O  (cytosol)

21. Enoyl-ACP-reductase (FabI)
   Enoylpimeloyl-ACP methyl ester + H+ + NADPH -> NADP+ + Pimeloyl-ACP methyl ester  (cytosol)

22. Cleavage of ester from pimeloyl-ACP methyl ester (BioH), EC 3.1.1.85
   H2O + Pimeloyl-ACP methyl ester -> H+ + methanol + Pimeloyl-ACP  (cytosol)
   Genes: 796731.3.3339_4.peg

Genes: 796731.3.1564.peg, WP_000800208.1, SEEN538_RS22780, WP_000741256.1, SEEN538_RS00795, SEEN538_RS22685, SEEN538_RS02150, SEEN538_RS02155, WP_000815601.1, 796731.3.1563.peg, 796731.3.1560.peg, 796731.3.3027.peg, 796731.3.3339_4.peg